L-leucine degradation III in an organism or community that the file does not name
Subsystem of filtered-Reactions.tbl (DriesClose/Validation-PaRMMoSaHN), a genome-scale metabolic model of an organism or community that the file does not name. It holds 20 reactions and 6 genes.

1. Ethanol:NAD+ oxidoreductase (rxn00543_c0), EC 1.1.1.1
   NAD + Ethanol <-> H+ + NADH + Acetaldehyde  (cytosol)
   Genes: MAHDIM_12250

2. Glycerol:NAD+ oxidoreductase (rxn00763_c0), EC 1.1.1.1
   NAD + Glycerol <-> H+ + NADH + D-Glyceraldehyde  (cytosol)
   Genes: MAHDIM_01965 or MAHDIM_02315 or MAHDIM_07010 or MAHDIM_10890 or MAHDIM_12250

3. L-Leucine:2-oxoglutarate aminotransferase (rxn00806_c0), EC 2.6.1.42
   2-Oxoglutarate + L-Leucine <-> L-Glutamate + 4MOP  (cytosol)
   Genes: MAHDIM_07335

4. L-Valine:2-oxoglutarate aminotransferase (rxn00903_c0), EC 2.6.1.42
   2-Oxoglutarate + L-Valine <-> L-Glutamate + 3-Methyl-2-oxobutanoate  (cytosol)
   Genes: MAHDIM_07335

5. L-Isoleucine:2-oxoglutarate aminotransferase (rxn01575_c0), EC 2.6.1.42
   2-Oxoglutarate + L-Isoleucine <-> L-Glutamate + 3MOP  (cytosol)
   Genes: MAHDIM_07335

6. Retinol:NAD+ oxidoreductase (rxn01530_c0), EC 1.1.1.1
   NAD + Retinol <-> H+ + NADH + Retinal  (cytosol)
   Genes: MAHDIM_12250

7. Propane-1,3-diol:NAD+ 1-oxidoreductase (rxn01710_c0), EC 1.1.1.1
   H+ + NADH + Propanal <-> NAD + Optal  (cytosol)
   Genes: MAHDIM_12250

8. Phenylethylalcohol:NAD+ oxidoreductase (rxn01902_c0), EC 1.1.1.1
   NAD + 2-phenylethanol <-> H+ + NADH + alpha-Tolualdehyde  (cytosol)
   Genes: MAHDIM_12250

9. 4-Hydroxyphenylethanol:NAD+ oxidoreductase (rxn02996_c0), EC 1.1.1.1
   NAD + Tyrosol <-> H+ + NADH + 4-Hydroxyphenylacetaldehyde  (cytosol)
   Genes: MAHDIM_12250

10. rxn03282 (rxn03282_c0), EC 1.1.1.1
   NAD + 5beta-Cholestane-3alpha,7alpha,26-triol <-> H+ + NADH + 3alpha,7alpha-Dihydroxy-5beta-cholestan-26-al  (cytosol)
   Genes: MAHDIM_12250

11. 3,4-Dihydroxyphenylethyleneglycol:NAD+ oxidoreductase (rxn03333_c0), EC 1.1.1.1
   NAD + 3,4-Dihydroxyphenylethyleneglycol <-> H+ + NADH + 3,4-Dihydroxymandelaldehyde  (cytosol)
   Genes: MAHDIM_12250

12. 3-Methylbutanol:NAD(P) oxidoreductase (rxn03955_c0), EC 1.1.1.1
   NAD + Isoamyl alcohol <-> H+ + NADH + 3-Methylbutanal  (cytosol)
   Genes: MAHDIM_12250

13. 1-hydroxymethylnaphthalene:NAD+ oxidoreductase (rxn04726_c0), EC 1.1.1.1
   NAD + 1-Naphthalenemethanol <-> H+ + NADH + 1-Naphthaldehyde  (cytosol)
   Genes: MAHDIM_12250

14. (2-naphthyl)methanol:NAD+ oxidoreductase (rxn04736_c0), EC 1.1.1.1
   NAD + (2-Naphthyl)methanol <-> H+ + NADH + 2-Naphthaldehyde  (cytosol)
   Genes: MAHDIM_12250

15. Trichloroethanol:NAD+ oxidoreductase (rxn04908_c0), EC 1.1.1.1
   H+ + NADH + Chloral hydrate -> H2O + NAD + Trichloroethanol  (cytosol)
   Genes: MAHDIM_12250

16. alcophosphamide:NAD+ oxidoreductase (rxn11809_c0), EC 1.1.1.1
   H+ + NADH + Aldophosphamide <-> NAD + Alcophosphamide  (cytosol)
   Genes: MAHDIM_12250

17. 2-phenyl-1,3-propanediol monocarbamate:NAD+ oxidoreductase (rxn11834_c0), EC 1.1.1.1
   NAD + 2-Phenyl-1,3-propanediol monocarbamate <-> H+ + NADH + 3-Carbamoyl-2-phenylpropionaldehyde  (cytosol)
   Genes: MAHDIM_12250

18. 4-hydroxy-5-phenyltetrahydro-1,3-oxazin-2-one:NAD+ oxidoreductase (rxn11838_c0), EC 1.1.1.1
   NAD + 4-Hydroxy-5-phenyltetrahydro-1,3-oxazin-2-one <-> H+ + NADH + 5-Phenyl-1,3-oxazinane-2,4-dione  (cytosol)
   Genes: MAHDIM_12250

19. trans-3-Chloro-2-propene-1-ol:NAD+ oxidoreductase (rxn14054_c0), EC 1.1.1.1
   NAD + trans-3-Chloro-2-propene-1-ol <-> H+ + NADH + 3-Chloroallyl aldehyde  (cytosol)
   Genes: MAHDIM_12250

20. cis-3-Chloro-2-propene-1-ol:NAD+ oxidoreductase (rxn14089_c0), EC 1.1.1.1
   NAD + cis-3-Chloro-2-propene-1-ol <-> H+ + NADH + cis-3-Chloroallyl aldehyde  (cytosol)
   Genes: MAHDIM_12250

Genes: MAHDIM_12250, MAHDIM_01965, MAHDIM_02315, MAHDIM_07010, MAHDIM_10890, MAHDIM_07335